One subsystem of AGORA2 Stenotrophomonas maltophilia D457, a genome-scale metabolic model of Stenotrophomonas maltophilia D457, version 2.01: 7 reactions and 7 genes.

1. Fucokinase, EC 2.7.1.52
   ATP + L-fucose -> ADP + L-Fucose 1-phosphate + proton  (cytosol)
   Genes: g.25005.CDS.2293

2. Hexokinase (D-Mannose:ATP), EC 2.7.1.1, 2.7.1.7
   ATP + D-Mannose -> ADP + proton + D-Mannose 6-phosphate  (cytosol)

3. Mannose-6-Phosphate Isomerase, EC 5.3.1.8
   D-Mannose 6-phosphate <-> D-Fructose 6-phosphate  (cytosol)

4. Phosphomannomutase, EC 5.4.2.8
   D-Mannose 1-phosphate <-> D-Mannose 6-phosphate  (cytosol)
   Genes: g.25005.CDS.661 or g.25005.CDS.817

5. Mannose-1-Phosphate Guanylyltransferase (GDP), EC 2.7.7.22
   GDP + proton + D-Mannose 1-phosphate -> GDP-alpha-D-mannose(2-) + hydrogenphosphate  (cytosol)
   Genes: g.25005.CDS.879 or g.25005.CDS.879

6. xylose isomerase, EC 5.3.1.5
   D-glucose <-> D-Fructose  (cytosol)
   Genes: g.25005.CDS.2702 or g.25005.CDS.1633

7. Hexokinase (D-Fructose:ATP), EC 2.7.1.1, 2.7.1.4
   ATP + D-Fructose -> ADP + D-Fructose 6-phosphate + proton  (cytosol)
   Genes: g.25005.CDS.1578

Subsystem: Fructose and mannose metabolism